Cardiolipin Biosynthesis CL(12:0/18:0/18:1(11Z)/22:1(11Z)) (SMP0007065, PW007923)

Organism: Saccharomyces cerevisiae
Category: Metabolite Pathway / Metabolic

Description
The biosynthesis of cardiolipin (CL) begins in the endoplasmic reticulum. Glycerone phosphate interacts with an NADPH resulting in the release of NADP and glycerol 3-phosphate. Glycerol 3-phosphate reacts with glycerol-3-phosphate O-acyltransferase resulting in the release of 1-acyl-sn-glycerol 3-phosphate (lysophosphatidic acid or LysoPA). The resulting compound reacts with an acyl-CoA via lysophosphatidate acyltransferase, resulting in the release of a phosphatidic acid (PA or 1,2-diacyl-sn-glycerol 3-phosphate). Phosphatidic acid is transported to the mitochondrial outer membrane. Once in, it gets transported into the mitochondrial inner membrane. The phosphatidic acid reacts with cytidine triphosphate through a phosphatidate cytidyltransferase resulting in the release of a CDP-diacylglycerol (CDP-DG). The resulting compound reacts with a glycerol 3-phosphate through a CDP-diacylglycerol-glycerol-3-phosphate 3-phosphatidyltransferase resulting in the release of cytidine monophosphate and phosphatidylglycerophosphate (PGP). PGP reacts with phosphatidylglycerophosphatase GEP4 resulting in the release of phosphatidylglycerol (PG). PG reacts with a CDP-DG through a cardiolipin synthase resulting in the release of CL and cytidine monophosphate. Cardiolipin remodelling begins with the removal of an acyl chain to form 1-monolysocardiolipin (1-MLCL) via the lipase Cld1p. This is followed by the enzyme Taz1p transferring an acyl chain from a phospholipid (e.g. phosphatidylcholine) to reform cardiolipin.

Proteins
Glycerol-3-phosphate O-acyltransferase 2 (GPT2, P36148); Glycerol-3-phosphate O-acyltransferase 1 (SCT1, P32784); acyl-CoA:lyso-phospholipid acyltransferase (ALE1, Q08548); Probable 1-acyl-sn-glycerol-3-phosphate acyltransferase (SLC1, P33333); Lipase 4 (TGL4, P36165); Lysophosphatidic acid:oleoyl-CoA acyltransferase 1 (LOA1, Q06508); Lipase 5 (TGL5, Q12043); CDP-diacylglycerol--glycerol-3-phosphate 3-phosphatidyltransferase (PGS1, P25578); Phosphatidate cytidylyltransferase, mitochondrial (TAM41, P53230); Phosphatidylglycerophosphatase GEP4, mitochondrial (GEP4, P38812); Protein UPS1, mitochondrial (UPS1, Q05776); Mitochondrial distribution and morphology protein 34 (MDM34, P53083); Phosphatidate cytidylyltransferase (CDS1, P38221); Mitochondrial distribution and morphology protein 35 (MDM35, O60200); Maintenance of mitochondrial morphology protein 1 (MMM1, P41800); Mitochondrial distribution and morphology protein 10 (MDM10, P18409); Mitochondrial distribution and morphology protein 12 (MDM12, Q92328); Cardiolipin synthase (CMP-forming) (CRD1, Q07560); lipase Cldp1 (CENPK1137D_3078, N1P9W4); transacylase Taz1p (CENPK1137D_1833, N1NWI7)

Metabolites
(2E)-Hexadecenoyl-CoA; 1-MLCL(0:0/16:0/16:0/16:0); 1-palmitoylglycerol 3-phosphate; 2-MLCL(16:0/16:0/16:0/0:0); CDP-DG(12:0/18:0); CDP-DG(16:0/16:0); CL(12:0/18:0/18:1(11Z)/22:1(11Z)); Coenzyme A; Cytidine monophosphate; Cytidine triphosphate; Glycerol 3-phosphate; Glycerone phosphate; Hydrogen Ion; NADP; NADPH; PA(12:0/18:0); PG(12:0/18:0); PGP(12:0/18:0); Palmityl-CoA; Phosphate; Pyrophosphate; Water

Reactions and transport
1. Hydrogen Ion + Glycerone phosphate + NADPH => NADP + Glycerol 3-phosphate
2. (2E)-Hexadecenoyl-CoA + Glycerol 3-phosphate => Coenzyme A + 1-palmitoylglycerol 3-phosphate; catalyst: Glycerol-3-phosphate O-acyltransferase (GPT2, SCT1)
3. Palmityl-CoA + 1-palmitoylglycerol 3-phosphate => Coenzyme A + PA(12:0/18:0); catalyst: oleoyl-CoA: lysophosphatidate acyltransferase (LOA1, ALE1, TGL4, SLC1, TGL5)
4. Transport: PA(12:0/18:0) [Endoplasmic Reticulum] => PA(12:0/18:0) [Mitochondrial Outer Membrane]; transporter: ERMES COMPLEX (MMM1, MDM12, MDM10, MDM34)
5. Transport: PA(12:0/18:0) [Mitochondrial Outer Membrane] => PA(12:0/18:0) [Inner Membrane]; transporter: Ups1/Mdm35p heterodimer (UPS1, MDM35)
6. PA(12:0/18:0) + Cytidine triphosphate + Hydrogen Ion => CDP-DG(12:0/18:0) + Pyrophosphate; catalyst: Phosphatidate cytidylyltransferase (CDS1, TAM41); EC 2.7.7.41
7. CDP-DG(12:0/18:0) + Glycerol 3-phosphate => Cytidine monophosphate + Hydrogen Ion + PGP(12:0/18:0); catalyst: CDP-diacylglycerol--glycerol-3-phosphate 3-phosphatidyltransferase (PGS1); EC 2.7.8.5
8. Water + PGP(12:0/18:0) => PG(12:0/18:0) + Phosphate; catalyst: Phosphatidylglycerophosphatase GEP4, mitochondrial (GEP4); EC 3.1.3.27
9. PG(12:0/18:0) + CDP-DG(16:0/16:0) => Cytidine monophosphate + CL(12:0/18:0/18:1(11Z)/22:1(11Z)) + Hydrogen Ion; catalyst: Cardiolipin synthase (CMP-forming) (CRD1); EC 2.7.8.41
10. CL(12:0/18:0/18:1(11Z)/22:1(11Z)) => CL(12:0/18:0/18:1(11Z)/22:1(11Z)) (the change is not specified)
11. CL(12:0/18:0/18:1(11Z)/22:1(11Z)) => 1-MLCL(0:0/16:0/16:0/16:0); catalyst: lipase Cldp1 (CENPK1137D_3078)
12. 1-MLCL(0:0/16:0/16:0/16:0) => 2-MLCL(16:0/16:0/16:0/0:0)
13. 2-MLCL(16:0/16:0/16:0/0:0) => 2-MLCL(16:0/16:0/16:0/0:0) (the change is not specified)
14. 2-MLCL(16:0/16:0/16:0/0:0) => CL(12:0/18:0/18:1(11Z)/22:1(11Z)); catalyst: transacylase Taz1p (CENPK1137D_1833)

References
PMID 8196651, PMID 7961476, PMID 15210723, PMID 7476212, PMID 8789261, PMID 9169874, PMID 11544256, PMID 8196765, PMID 24374639, PMID 7608137, PMID 1332308, PMID 8972579, PMID 8203164